One subsystem of (Ecoli_split_inter)-(basic)-(all)-(3.0) (bgoli/cbmpy-dev), a genome-scale metabolic model of an organism or community that the file does not name: 21 reactions.
The model file names no subsystems; reactions are grouped by the subsystem or pathway that their identifiers have in BiGG, VMH, KEGG or MetaCyc, so a group may be only a fragment of its pathway.

1. acetyl-CoA C-acetyltransferase, EC 2.3.1.9
   2 Acetyl-CoA <-> Acetoacetyl-CoA + Coenzyme A  (cytosol)

2. CDP-Diacylglycerol synthetase (Ecoli)
   CTP + H+ + 0.02 phosphatidate (E.coli) <-> Diphosphate + 0.02 CDPdiacylglycerol (E coli)  (cytosol)

3. Phosphatidylserine syntase (Ecoli)
   L-Serine + 0.02 CDPdiacylglycerol (E coli) <-> H+ + CMP + 0.02 phosphatidylserine (Ecoli)  (cytosol)

4. Phosphatidylserine decarboxylase (Ecoli), EC 4.1.1.65
   H+ + 0.02 phosphatidylserine (Ecoli) -> CO2 + 0.02 Phosphatidylethanolamine (ecoli)  (cytosol)

5. Phosphatidylglycerol synthase (Ecoli)
   Glycerol 3-phosphate + 0.02 CDPdiacylglycerol (E coli) <-> 0.02 Phosphatidylglycerophosphate (Ecoli) + CMP + H+  (cytosol)

6. Phosphatidylglycerol phosphate phosphatase (Ecoli), EC 3.1.3.27
   H2O + 0.02 Phosphatidylglycerophosphate (Ecoli) -> 0.02 Phosphatidylglycerol (Ecoli) + Phosphate  (cytosol)

7. Cardiolipin Synthase (E.coli)
   0.04 Phosphatidylglycerol (Ecoli) <-> Glycerol + 0.02 Cardiolipin (Ecoli)  (cytosol)

8. CDP-Diacylglycerol pyrophostatase (Ecoli)
   H2O + 0.02 CDPdiacylglycerol (E coli) -> 2 H+ + CMP + 0.02 phosphatidate (E.coli)  (cytosol)

9. Acetyl-CoA ACP transacylase, EC 2.3.1.-, 2.3.1.179, 2.3.1.180
   Acetyl-CoA + acyl carrier protein <-> Coenzyme A + Acetyl-ACP  (cytosol)

10. beta-ketoacyl-ACP synthase, EC 2.3.1.-, 2.3.1.179, 2.3.1.180
   Malonyl-[acyl-carrier protein] + H+ + Acetyl-ACP -> Acetoacetyl-ACP + acyl carrier protein + CO2  (cytosol)

11. Malonyl-CoA-ACP transacylase, EC 2.3.1.-, 2.3.1.0, 2.3.1.39
   acyl carrier protein + Malonyl-CoA <-> Coenzyme A + Malonyl-[acyl-carrier protein]  (cytosol)

12. Fatty acid biosynthesis (n-C16:0)
   6 Malonyl-[acyl-carrier protein] + Acetoacetyl-ACP + 14 Nicotinamide adenine dinucleotide phosphate - reduced + 20 H+ -> 6 acyl carrier protein + 6 CO2 + 14 Nicotinamide adenine dinucleotide phosphate + 7 H2O + Palmitoyl-ACP (n-C16:0ACP)  (cytosol)

13. Phosphatidic acid synthase (Ecoli)
   cis-octadec-11-enoyl-[acyl-carrier protein] (n-C18:1) + 0.1 cis-tetradec-7-enoyl-[acyl-carrier protein] (n-C14:1) + 0.14 cis-hexadec-9-enoyl-[acyl-carrier protein] (n-C16:1) + Glycerol 3-phosphate + 0.04 Myristoyl-ACP (n-C14:0ACP) + 0.72 Palmitoyl-ACP (n-C16:0ACP) -> 2 acyl carrier protein + 0.02 phosphatidate (E.coli)  (cytosol)

14. Fatty acid biosynthesis (n-C12:0)
   4 Malonyl-[acyl-carrier protein] + Acetoacetyl-ACP + 10 Nicotinamide adenine dinucleotide phosphate - reduced + 14 H+ -> 4 acyl carrier protein + 4 CO2 + 10 Nicotinamide adenine dinucleotide phosphate + 5 H2O + Dodecanoyl-ACP (n-C12:0ACP)  (cytosol)

15. _3-hydroxy-myristoyl-ACP synthesis
   Malonyl-[acyl-carrier protein] + Nicotinamide adenine dinucleotide phosphate - reduced + 2 H+ + Dodecanoyl-ACP (n-C12:0ACP) -> acyl carrier protein + CO2 + (R)-3-Hydroxytetradecanoyl-[acyl-carrier protein] + Nicotinamide adenine dinucleotide phosphate  (cytosol)

16. Fatty acid biosynthesis (n-C16:1)
   6 Malonyl-[acyl-carrier protein] + Acetoacetyl-ACP + 13 Nicotinamide adenine dinucleotide phosphate - reduced + 19 H+ -> 6 acyl carrier protein + 6 CO2 + cis-hexadec-9-enoyl-[acyl-carrier protein] (n-C16:1) + 13 Nicotinamide adenine dinucleotide phosphate + 7 H2O  (cytosol)

17. Malonyl-ACP decarboxylase, EC 2.3.1, 4.1.1.87
   H+ + Malonyl-[acyl-carrier protein] -> CO2 + Acetyl-ACP  (cytosol)

18. Fatty acid biosynthesis (n-C18:1)
   7 Malonyl-[acyl-carrier protein] + Acetoacetyl-ACP + 15 Nicotinamide adenine dinucleotide phosphate - reduced + 22 H+ -> cis-octadec-11-enoyl-[acyl-carrier protein] (n-C18:1) + 7 acyl carrier protein + 7 CO2 + 15 Nicotinamide adenine dinucleotide phosphate + 8 H2O  (cytosol)

19. beta-ketoacyl-ACP synthase (2), EC 2.3.1.180
   Acetyl-CoA + Malonyl-[acyl-carrier protein] + H+ -> Acetoacetyl-ACP + CO2 + Coenzyme A  (cytosol)

20. Fatty acid biosynthesis (n-C14:0)
   5 Malonyl-[acyl-carrier protein] + Acetoacetyl-ACP + 12 Nicotinamide adenine dinucleotide phosphate - reduced + 17 H+ -> 5 acyl carrier protein + 5 CO2 + 12 Nicotinamide adenine dinucleotide phosphate + 6 H2O + Myristoyl-ACP (n-C14:0ACP)  (cytosol)

21. Fatty acid biosynthesis (n-C14:1)
   5 Malonyl-[acyl-carrier protein] + Acetoacetyl-ACP + 11 Nicotinamide adenine dinucleotide phosphate - reduced + 16 H+ -> 5 acyl carrier protein + cis-tetradec-7-enoyl-[acyl-carrier protein] (n-C14:1) + 5 CO2 + 11 Nicotinamide adenine dinucleotide phosphate + 6 H2O  (cytosol)

Subsystem: Membrane Lipid Metabolism